rbc (TOP)_flat (matthiaskoenig/sbmlutils): NAD Metabolism
Organism: an organism or community that the file does not name
11 reactions and 7 genes.

1. NAD kinase
   ATP + NAD+ => ADP + H+ + NADP+  (cytosol)
   Genes: Nadk_AT1

2. NADPN
   H2O + NADP+ => Adprbp c + H+ + Nicotinamide  (cytosol)

3. Purine nucleoside phosphorylase
   Phosphate + N Ribosylnicotinamide C11H15N2O5 <=> H+ + Nicotinamide + Alpha-D-Ribose 1-phosphate  (cytosol)
   Genes: Np_AT1

4. NP1
   H+ + Nicotinate + Alpha-D-Ribose 1-phosphate => Nicotinate D-ribonucleoside + Phosphate  (cytosol)
   Genes: Np_AT1

5. NICRNS
   ATP + Nicotinate D-ribonucleoside => ADP + H+ + Nicotinate D-ribonucleotide  (cytosol)

6. Nicotinate-nucleotide adenylyltransferase
   ATP + H+ + Nicotinate D-ribonucleotide <=> Deamino-NAD+ + Diphosphate  (cytosol)
   Genes: Nmnat3_AT1

7. Nicotinate-mononucleotide adenylyltransferase
   ATP + Deamino-NAD+ + L-Glutamine + H2O => AMP + L-Glutamate + H+ + NAD+ + Diphosphate  (cytosol)
   Genes: Nadsyn1_AT1

8. NT5C
   H2O + Nicotinate D-ribonucleotide => Nicotinate D-ribonucleoside + Phosphate  (cytosol)
   Genes: Nt5C2_AT1

9. Nicotinamide-nucleotide adenylyltransferase
   ATP + H+ + NMN <=> NAD+ + Diphosphate  (cytosol)
   Genes: Nmnat3_AT1

10. Nicotinamide ribonucleotide phosphohydrolase
   H2O + NMN => Phosphate + N Ribosylnicotinamide C11H15N2O5  (cytosol)
   Genes: Nt5C_AT1

11. Ribosylnicotinamide kinase
   ATP + N Ribosylnicotinamide C11H15N2O5 => ADP + H+ + NMN  (cytosol)
   Genes: Nrk1_AT1

Genes: Nadk_AT1, Nadsyn1_AT1, Nmnat3_AT1, Np_AT1, Nt5C2_AT1, Nt5C_AT1, Nrk1_AT1